Reactions with no subsystem in an organism or community that the file does not name (part 3 of 3)
Subsystem of Model Exported from COBRA Toolbox (emilpaulitz/PCM), a genome-scale metabolic model of an organism or community that the file does not name. It holds 676 reactions and 525 genes.

reaction | equation | compartment | EC | gene rule | PMID
usage_prot_G01068 | prot_pool => prot_G01068 | chloroplast | - | ATBay_0_4G30060 | -
usage_prot_G01069 | prot_pool => prot_G01069 | chloroplast | - | ATBay_0_4G22050 | -
usage_prot_G01070 | prot_pool => prot_G01070 | chloroplast | - | ATBay_0_4G34060 | -
usage_prot_G01074 | prot_pool => prot_G01074 | chloroplast | - | ATBay_0_4G46960 | -
usage_prot_G01078 | prot_pool => prot_G01078 | chloroplast | - | ATBay_0_4G37960 | -
usage_prot_G01087 | prot_pool => prot_G01087 | chloroplast | - | ATBay_0_4G38970 | -
usage_prot_G01091 | prot_pool => prot_G01091 | chloroplast | - | ATBay_0_4G25440 | -
usage_prot_G01092 | prot_pool => prot_G01092 | chloroplast | - | ATBay_0_4G42650 | -
usage_prot_G01093 | prot_pool => prot_G01093 | chloroplast | - | ATBay_0_4G41420 | -
usage_prot_G01094 | prot_pool => prot_G01094 | chloroplast | - | ATBay_0_4G20380 | -
usage_prot_G01095 | prot_pool => prot_G01095 | chloroplast | - | ATBay_0_4G37580 | -
usage_prot_G01096 | prot_pool => prot_G01096 | chloroplast | - | ATBay_0_4G22730 | -
usage_prot_G01099 | prot_pool => prot_G01099 | chloroplast | - | ATBay_0_4G14790 | -
usage_prot_G01101 | prot_pool => prot_G01101 | chloroplast | - | ATBay_0_4G25690 | -
usage_prot_G01105 | prot_pool => prot_G01105 | chloroplast | - | ATBay_0_4G33930 | -
usage_prot_G01106 | prot_pool => prot_G01106 | chloroplast | - | ATBay_0_4G21220 | -
usage_prot_G01109 | prot_pool => prot_G01109 | chloroplast | - | ATBay_0_4G13040 | -
usage_prot_G01124 | prot_pool => prot_G01124 | chloroplast | - | ATBay_0_4G25740 | -
usage_prot_G01131 | prot_pool => prot_G01131 | chloroplast | - | ATBay_0_4G46660 | -
usage_prot_G01138 | prot_pool => prot_G01138 | chloroplast | - | ATBay_0_4G45840 | -
usage_prot_G01141 | prot_pool => prot_G01141 | chloroplast | - | ATBay_0_4G29240 | -
usage_prot_G01142 | prot_pool => prot_G01142 | chloroplast | - | ATBay_0_4G31590 | -
usage_prot_G01145 | prot_pool => prot_G01145 | chloroplast | - | ATBay_0_4G28210 | -
usage_prot_G01147 | prot_pool => prot_G01147 | chloroplast | - | ATBay_0_4G18640 | -
usage_prot_G01151 | prot_pool => prot_G01151 | chloroplast | - | ATBay_0_4G28970 | -
usage_prot_G01153 | prot_pool => prot_G01153 | chloroplast | - | ATBay_0_4G27870 | -
usage_prot_G01157 | prot_pool => prot_G01157 | chloroplast | - | ATBay_0_4G40040 | -
usage_prot_G01158 | prot_pool => prot_G01158 | chloroplast | - | ATBay_0_4G44910 | -
usage_prot_G01159 | prot_pool => prot_G01159 | chloroplast | - | ATBay_0_4G14190 | -
usage_prot_G01163 | prot_pool => prot_G01163 | chloroplast | - | ATBay_0_4G41250 | -
usage_prot_G01173 | prot_pool => prot_G01173 | chloroplast | - | ATBay_0_4G34460 | -
usage_prot_G01177 | prot_pool => prot_G01177 | chloroplast | - | ATBay_0_4G10710 | -
usage_prot_G01181 | prot_pool => prot_G01181 | chloroplast | - | ATBay_0_4G43400 | -
usage_prot_G01186 | prot_pool => prot_G01186 | chloroplast | - | ATBay_0_4G19740 | -
usage_prot_G01196 | prot_pool => prot_G01196 | chloroplast | - | ATBay_0_4G21750 | -
usage_prot_G01197 | prot_pool => prot_G01197 | chloroplast | - | ATBay_0_4G32690 | -
usage_prot_G01200 | prot_pool => prot_G01200 | chloroplast | - | ATBay_0_4G31810 | -
usage_prot_G01206 | prot_pool => prot_G01206 | chloroplast | - | ATBay_0_4G27640 | -
usage_prot_G01207 | prot_pool => prot_G01207 | chloroplast | - | ATBay_0_4G39530 | -
usage_prot_G01211 | prot_pool => prot_G01211 | chloroplast | - | ATBay_0_4G40700 | -
usage_prot_G01226 | prot_pool => prot_G01226 | chloroplast | - | ATBay_0_5G26780 | -
usage_prot_G01227 | prot_pool => prot_G01227 | chloroplast | - | ATBay_0_5G56900 | -
usage_prot_G01230 | prot_pool => prot_G01230 | chloroplast | - | ATBay_0_5G23930 | -
usage_prot_G01231 | prot_pool => prot_G01231 | chloroplast | - | ATBay_0_5G36600 | -
usage_prot_G01242 | prot_pool => prot_G01242 | chloroplast | - | ATBay_0_5G52860 | -
usage_prot_G01257 | prot_pool => prot_G01257 | chloroplast | - | ATBay_0_5G64800 | -
usage_prot_G01282 | prot_pool => prot_G01282 | chloroplast | - | ATBay_0_5G65160 | -
usage_prot_G01287 | prot_pool => prot_G01287 | chloroplast | - | ATBay_0_5G51280 | -
usage_prot_G01289 | prot_pool => prot_G01289 | chloroplast | - | ATBay_0_5G29720 | -
usage_prot_G01294 | prot_pool => prot_G01294 | chloroplast | - | ATBay_0_5G62820 | -
usage_prot_G01295 | prot_pool => prot_G01295 | chloroplast | - | ATBay_0_5G55650 | -
usage_prot_G01311 | prot_pool => prot_G01311 | chloroplast | - | ATBay_0_5G65660 | -
usage_prot_G01313 | prot_pool => prot_G01313 | chloroplast | - | ATBay_0_5G29330 | -
usage_prot_G01325 | prot_pool => prot_G01325 | chloroplast | - | ATBay_0_5G13020 | -
usage_prot_G01327 | prot_pool => prot_G01327 | chloroplast | - | ATBay_0_5G20050 | -
usage_prot_G01335 | prot_pool => prot_G01335 | chloroplast | - | ATBay_0_5G62570 | -
usage_prot_G01339 | prot_pool => prot_G01339 | chloroplast | - | ATBay_0_5G35570 | -
usage_prot_G01340 | prot_pool => prot_G01340 | chloroplast | - | ATBay_0_5G21410 | -
usage_prot_G01341 | prot_pool => prot_G01341 | chloroplast | - | ATBay_0_5G44980 | -
usage_prot_G01343 | prot_pool => prot_G01343 | chloroplast | - | ATBay_0_5G17410 | -
usage_prot_G01350 | prot_pool => prot_G01350 | chloroplast | - | ATBay_0_5G24870 | -
usage_prot_G01351 | prot_pool => prot_G01351 | chloroplast | - | ATBay_0_5G14380 | -
usage_prot_G01353 | prot_pool => prot_G01353 | chloroplast | - | ATBay_0_5G36050 | -
usage_prot_G01359 | prot_pool => prot_G01359 | chloroplast | - | ATBay_0_5G30990 | -
usage_prot_G01360 | prot_pool => prot_G01360 | chloroplast | - | ATBay_0_5G49100 | -
usage_prot_G01363 | prot_pool => prot_G01363 | chloroplast | - | ATBay_0_5G18430 | -
usage_prot_G01374 | prot_pool => prot_G01374 | chloroplast | - | ATBay_0_5G62100 | -
usage_prot_G01375 | prot_pool => prot_G01375 | chloroplast | - | ATBay_0_5G17910 | -
usage_prot_G01381 | prot_pool => prot_G01381 | chloroplast | - | ATBay_0_5G35670 | -
usage_prot_G01382 | prot_pool => prot_G01382 | chloroplast | - | ATBay_0_5G56970 | -
usage_prot_G01384 | prot_pool => prot_G01384 | chloroplast | - | ATBay_0_5G20920 | -
usage_prot_G01388 | prot_pool => prot_G01388 | chloroplast | - | ATBay_0_5G14500 | -
usage_prot_G01389 | prot_pool => prot_G01389 | chloroplast | - | ATBay_0_5G37970 | -
usage_prot_G01396 | prot_pool => prot_G01396 | chloroplast | - | ATBay_0_5G10220 | -
usage_prot_G01401 | prot_pool => prot_G01401 | chloroplast | - | ATBay_0_5G23240 | -
usage_prot_G01403 | prot_pool => prot_G01403 | chloroplast | - | ATBay_0_5G64730 | -
usage_prot_G01406 | prot_pool => prot_G01406 | chloroplast | - | ATBay_0_5G42790 | -
usage_prot_G01414 | prot_pool => prot_G01414 | chloroplast | - | ATBay_0_5G13720 | -
usage_prot_G01415 | prot_pool => prot_G01415 | chloroplast | - | ATBay_0_5G45310 | -
usage_prot_G01416 | prot_pool => prot_G01416 | chloroplast | - | ATBay_0_5G60220 | -
ATP:Sedoheptulose 7-phosphate 1-phosphotransferase | Adenosine 5-triphosphate + Sedoheptulose 7-phosphate + 0.038124 prot_G01416 => Adenosine 5-diphosphate + H+, proton + Sedoheptulose 1,7-bisphosphate | chloroplast | 2.7.1.11 | ATBay_0_5G60220 | -
usage_prot_G01418 | prot_pool => prot_G01418 | chloroplast | - | ATBay_0_5G19140 | -
usage_prot_G01422 | prot_pool => prot_G01422 | chloroplast | - | ATBay_0_5G21200 | -
usage_prot_G01431 | prot_pool => prot_G01431 | chloroplast | - | ATBay_0_5G50540 | -
usage_prot_G01443 | prot_pool => prot_G01443 | chloroplast | - | ATBay_0_5G52120 | -
usage_prot_G01466 | prot_pool => prot_G01466 | chloroplast | - | ATBay_0_5G25590 | -
usage_prot_G01468 | prot_pool => prot_G01468 | chloroplast | - | ATBay_0_5G61360 | -
usage_prot_G01476 | prot_pool => prot_G01476 | chloroplast | - | ATBay_0_5G35890 | -
usage_prot_G01483 | prot_pool => prot_G01483 | chloroplast | - | ATBay_0_5G31120 | -
usage_prot_G01485 | prot_pool => prot_G01485 | chloroplast | - | ATBay_0_5G12460 | -
usage_prot_G01493 | prot_pool => prot_G01493 | chloroplast | - | ATBay_0_5G60030 | -
usage_prot_G01498 | prot_pool => prot_G01498 | chloroplast | - | ATBay_0_5G47230 | -
usage_prot_G01501 | prot_pool => prot_G01501 | chloroplast | - | ATBay_0_5G22540 | -
usage_prot_G01502 | prot_pool => prot_G01502 | chloroplast | - | ATBay_0_5G51600 | -
usage_prot_G01504 | prot_pool => prot_G01504 | chloroplast | - | ATBay_0_5G20910 | -
usage_prot_G01510 | prot_pool => prot_G01510 | chloroplast | - | ATBay_0_5G41750 | -
usage_prot_G01515 | prot_pool => prot_G01515 | chloroplast | - | ATBay_0_5G29730 | -
usage_prot_G01516 | prot_pool => prot_G01516 | chloroplast | - | ATBay_0_5G26230 | -
usage_prot_G01530 | prot_pool => prot_G01530 | chloroplast | - | ATBay_0_5G16930 | -
usage_prot_G01534 | prot_pool => prot_G01534 | chloroplast | - | ATBay_0_5G21080 | -
usage_prot_G01535 | prot_pool => prot_G01535 | chloroplast | - | ATBay_0_5G37960 | -
usage_prot_G01547 | prot_pool => prot_G01547 | chloroplast | - | ATBay_0_5G23920 | -
usage_prot_G01549 | prot_pool => prot_G01549 | chloroplast | - | ATBay_0_5G61880 | -
usage_prot_G01555 | prot_pool => prot_G01555 | chloroplast | - | ATBay_0_5G63420 | -
usage_prot_G01559 | prot_pool => prot_G01559 | chloroplast | - | ATBay_0_5G14370 | -
usage_prot_G01560 | prot_pool => prot_G01560 | chloroplast | - | ATBay_0_5G42820 | -
usage_prot_G01563 | prot_pool => prot_G01563 | chloroplast | - | ATBay_0_5G24100 | -
usage_prot_G01566 | prot_pool => prot_G01566 | chloroplast | - | ATBay_0_5G28410 | -
usage_prot_G01568 | prot_pool => prot_G01568 | chloroplast | - | ATBay_0_5G65040 | -
usage_prot_G01569 | prot_pool => prot_G01569 | chloroplast | - | ATBay_0_5G24060 | -
usage_prot_G01570 | prot_pool => prot_G01570 | chloroplast | - | ATBay_0_5G13430 | -
usage_prot_G01571 | prot_pool => prot_G01571 | chloroplast | - | ATBay_0_5G53440 | -
usage_prot_O03042 | prot_pool => prot_O03042 | chloroplast | - | AtCg00490 | -
usage_prot_O04921 | prot_pool => prot_O04921 | chloroplast | - | At2g30390 | -
usage_prot_O22229 | prot_pool => prot_O22229 | chloroplast | - | At2g41680 | -
usage_prot_O22682 | prot_pool => prot_O22682 | chloroplast | - | At3g03630 | -
usage_prot_O23141 | prot_pool => prot_O23141 | chloroplast | - | At4g34710 | -
usage_prot_O23247 | prot_pool => prot_O23247 | chloroplast | - | At4g26300 | -
usage_prot_O23324 | prot_pool => prot_O23324 | chloroplast | - | At4g14680 | -
usage_prot_O23553 | prot_pool => prot_O23553 | chloroplast | - | At4g17090 | -
usage_prot_O48593 | prot_pool => prot_O48593 | chloroplast | - | At4g17300 | -
usage_prot_O48741 | prot_pool => prot_O48741 | chloroplast | - | At1g03630 | -
usage_prot_O48782 | prot_pool => prot_O48782 | chloroplast | - | At2g26670 | -
usage_prot_O49196 | prot_pool => prot_O49196 | chloroplast | - | At4g39940 | -
usage_prot_O49203 | prot_pool => prot_O49203 | chloroplast | - | At4g11010 | -
usage_prot_O49675 | prot_pool => prot_O49675 | chloroplast | - | At4g19170 | -
R07510 | 15-cis-Phytoene + 2 Plastoquinone-9 + 0.213795 prot_O49675 => 9,9'-dicis-zeta-Carotene + 2 Plastoquinol-9 | chloroplast | 1.14.99.- | At4g19170 | -
usage_prot_O64903 | prot_pool => prot_O64903 | chloroplast | - | At5g63310 | -
usage_prot_O65572 | prot_pool => prot_O65572 | chloroplast | - | At3g63520 | -
R07510 | 15-cis-Phytoene + 2 Plastoquinone-9 + 0.625033 prot_O65572 => 9,9'-dicis-zeta-Carotene + 2 Plastoquinol-9 | chloroplast | 1.14.99.- | At3g63520 | -
usage_prot_O82392 | prot_pool => prot_O82392 | chloroplast | - | At2g29630 | -
usage_prot_P0DI07 | prot_pool => prot_P0DI07 | chloroplast | - | At1g71920 | -
usage_prot_P21218 | prot_pool => prot_P21218 | chloroplast | - | At4g27440 | -
usage_prot_P25853 | prot_pool => prot_P25853 | chloroplast | - | At4g15210 | -
usage_prot_P31166 | prot_pool => prot_P31166 | chloroplast | - | At1g27450 | -
usage_prot_P34802 | prot_pool => prot_P34802 | chloroplast | - | At4g36810 | -
usage_prot_P37271 | prot_pool => prot_P37271 | chloroplast | - | At5g17230 | -
geranylgeranyl-diphosphate:geranylgeranyl-diphosphate geranylgeranyltransferase | 2 Geranylgeranyl_diphosphate + 248.688 prot_P37271 => 2 Diphosphate, Pyrophosphate + all-trans-Phytoene | chloroplast | 2.5.1.32 | At5g17230 | -
usage_prot_P42043 | prot_pool => prot_P42043 | chloroplast | - | At5g26030 | -
usage_prot_P46248 | prot_pool => prot_P46248 | chloroplast | - | At4g31990 | -
usage_prot_P46416 | prot_pool => prot_P46416 | chloroplast | - | At5g27380 | -
usage_prot_P46644 | prot_pool => prot_P46644 | chloroplast | - | At5g11520 | -
usage_prot_P47999 | prot_pool => prot_P47999 | chloroplast | - | At2g43750 | -
usage_prot_P52422 | prot_pool => prot_P52422 | chloroplast | - | At1g31220 | -
usage_prot_P53780 | prot_pool => prot_P53780 | chloroplast | - | At3g57050 | -
usage_prot_P55217 | prot_pool => prot_P55217 | chloroplast | - | At3g01120 | -
usage_prot_P55230 | prot_pool => prot_P55230 | chloroplast | - | At1g27680 | -
usage_prot_P56761 | prot_pool => prot_P56761 | chloroplast | - | AtCg00270 | -
usage_prot_P56765 | prot_pool => prot_P56765 | chloroplast | - | AtCg00500 | -
usage_prot_P56766 | prot_pool => prot_P56766 | chloroplast | - | AtCg00350 | -
usage_prot_P56767 | prot_pool => prot_P56767 | chloroplast | - | AtCg00340 | -
usage_prot_P56768 | prot_pool => prot_P56768 | chloroplast | - | AtCg00510 | -
usage_prot_P56769 | prot_pool => prot_P56769 | chloroplast | - | AtCg00630 | -
usage_prot_P56777 | prot_pool => prot_P56777 | chloroplast | - | AtCg00680 | -
usage_prot_P56778 | prot_pool => prot_P56778 | chloroplast | - | AtCg00280 | -
usage_prot_P56779 | prot_pool => prot_P56779 | chloroplast | - | AtCg00580 | -
usage_prot_P56780 | prot_pool => prot_P56780 | chloroplast | - | AtCg00710 | -
usage_prot_P56781 | prot_pool => prot_P56781 | chloroplast | - | AtCg00550 | -
usage_prot_P56782 | prot_pool => prot_P56782 | chloroplast | - | AtCg00070 | -
usage_prot_P56790 | prot_pool => prot_P56790 | chloroplast | - | AtCg00300 | -
usage_prot_P60129 | prot_pool => prot_P60129 | chloroplast | - | AtCg00560 | -
usage_prot_P61839 | prot_pool => prot_P61839 | chloroplast | - | AtCg00690 | -
usage_prot_P62090 | prot_pool => prot_P62090 | chloroplast | - | AtCg01060 | -
usage_prot_P62095 | prot_pool => prot_P62095 | chloroplast | - | AtCg00570 | -
usage_prot_P62100 | prot_pool => prot_P62100 | chloroplast | - | AtCg00080 | -
usage_prot_P62109 | prot_pool => prot_P62109 | chloroplast | - | AtCg00220 | -
usage_prot_P62113 | prot_pool => prot_P62113 | chloroplast | - | AtCg00700 | -
usage_prot_P83755 | prot_pool => prot_P83755 | chloroplast | - | AtCg00020 | -
usage_prot_P93740 | prot_pool => prot_P93740 | chloroplast | - | At2g42070 | -
usage_prot_P93832 | prot_pool => prot_P93832 | chloroplast | - | At1g80560 | -
usage_prot_P93836 | prot_pool => prot_P93836 | chloroplast | - | At1g06570 | -
usage_prot_Q00917 | prot_pool => prot_Q00917 | chloroplast | - | At5g49190 | -
usage_prot_Q0WUA3 | prot_pool => prot_Q0WUA3 | chloroplast | - | At1g60600 | -
usage_prot_Q0WWW9 | prot_pool => prot_Q0WWW9 | chloroplast | - | At5g59250 | -
usage_prot_Q15KI9 | prot_pool => prot_Q15KI9 | chloroplast | - | At1g68890/At1g68900 | -
usage_prot_Q1ACB3 | prot_pool => prot_Q1ACB3 | chloroplast | - | At3g11945 | -
usage_prot_Q1H537 | prot_pool => prot_Q1H537 | chloroplast | - | At5g18660 | -
usage_prot_Q38802 | prot_pool => prot_Q38802 | chloroplast | - | At4g02780 | -
usage_prot_Q38814 | prot_pool => prot_Q38814 | chloroplast | - | At5g54770 | -
usage_prot_Q38932 | prot_pool => prot_Q38932 | chloroplast | - | At5g57030 | -
usage_prot_Q38933 | prot_pool => prot_Q38933 | chloroplast | - | At3g10230 | -
usage_prot_Q39101 | prot_pool => prot_Q39101 | chloroplast | - | At5g01600 | -
usage_prot_Q39249 | prot_pool => prot_Q39249 | chloroplast | - | At1g08550 | -
violaxanthin:ascorbate oxidoreductase | 2 Ascorbate + Violaxanthin + 0.0157742 prot_Q39249 => 2 H2O, water + 2 Dehydroascorbate + Zeaxanthin | chloroplast | 1.23.5.1 | At1g08550 | -
usage_prot_Q3ED65 | prot_pool => prot_Q3ED65 | chloroplast | - | At1g23360 | -
usage_prot_Q3KTM0 | prot_pool => prot_Q3KTM0 | chloroplast | - | At5g49740 | -
Fe2+:NAD+ oxidoreductase; | NADH + 2 Fe3+ + 1.73099 prot_Q3KTM0 => H+, proton + 2 Fe2+ + NAD+ | chloroplast | 1.16.1.7 | At5g49740 | -
usage_prot_Q42536 | prot_pool => prot_Q42536 | chloroplast | - | At5g54190 | -
usage_prot_Q42561 | prot_pool => prot_Q42561 | chloroplast | - | At3g25110 | -
usage_prot_Q42601 | prot_pool => prot_Q42601 | chloroplast | - | At1g29900 | -
usage_prot_Q43295 | prot_pool => prot_Q43295 | chloroplast | - | At2g14750 | -
usage_prot_Q43870 | prot_pool => prot_Q43870 | chloroplast | - | At1g19920 | -
usage_prot_Q56X52 | prot_pool => prot_Q56X52 | chloroplast | - | At4g22260 | -
usage_prot_Q56Y42 | prot_pool => prot_Q56Y42 | chloroplast | - | At5g53580 | -
usage_prot_Q5M731 | prot_pool => prot_Q5M731 | chloroplast | - | At1g22940 | -
usage_prot_Q66WT5 | prot_pool => prot_Q66WT5 | chloroplast | - | At4g11910 | -
usage_prot_Q6NPM8 | prot_pool => prot_Q6NPM8 | chloroplast | - | At4g39120 | -
usage_prot_Q76FS5 | prot_pool => prot_Q76FS5 | chloroplast | - | At1g17050 | -
usage_prot_Q7X9V3 | prot_pool => prot_Q7X9V3 | chloroplast | - | At1g32070 | -
usage_prot_Q7XA78 | prot_pool => prot_Q7XA78 | chloroplast | - | At1g03055 | -
usage_prot_Q7XJM2 | prot_pool => prot_Q7XJM2 | chloroplast | - | At2g44990 | -
usage_prot_Q84JF0 | prot_pool => prot_Q84JF0 | chloroplast | - | At5g67520 | -
usage_prot_Q84JF4 | prot_pool => prot_Q84JF4 | chloroplast | - | At2g22910 | -
usage_prot_Q84R11 | prot_pool => prot_Q84R11 | chloroplast | - | At3g17470 | -
usage_prot_Q84UV0 | prot_pool => prot_Q84UV0 | chloroplast | - | At1g61680 | -
usage_prot_Q8GUN2 | prot_pool => prot_Q8GUN2 | chloroplast | - | At3g56490 | -
usage_prot_Q8GXR9 | prot_pool => prot_Q8GXR9 | chloroplast | - | At5g08740 | -
usage_prot_Q8L493 | prot_pool => prot_Q8L493 | chloroplast | - | At5g57850 | -
usage_prot_Q8L762 | prot_pool => prot_Q8L762 | chloroplast | - | At2g32290 | -
usage_prot_Q8L785 | prot_pool => prot_Q8L785 | chloroplast | - | At3g48110 | -
usage_prot_Q8LAH8 | prot_pool => prot_Q8LAH8 | chloroplast | - | At4g23900 | -
usage_prot_Q8LDU4 | prot_pool => prot_Q8LDU4 | chloroplast | - | At4g37000 | -
usage_prot_Q8LE52 | prot_pool => prot_Q8LE52 | chloroplast | - | At5g16710 | -
usage_prot_Q8RUF8 | prot_pool => prot_Q8RUF8 | chloroplast | - | At5g12040 | -
usage_prot_Q8RWT8 | prot_pool => prot_Q8RWT8 | chloroplast | - | At1g11870 | -
usage_prot_Q8RX72 | prot_pool => prot_Q8RX72 | chloroplast | - | At4g30910 | -
usage_prot_Q8RXE9 | prot_pool => prot_Q8RXE9 | chloroplast | - | At2g25840 | -
usage_prot_Q8RXK8 | prot_pool => prot_Q8RXK8 | chloroplast | - | At5g49030 | -
usage_prot_Q8RYE9 | prot_pool => prot_Q8RYE9 | chloroplast | - | At2g33255 | -
usage_prot_Q8S948 | prot_pool => prot_Q8S948 | chloroplast | - | At1g78510 | -
usage_prot_Q8VWJ1 | prot_pool => prot_Q8VWJ1 | chloroplast | - | At2g18950 | -
usage_prot_Q8VY26 | prot_pool => prot_Q8VY26 | chloroplast | - | At4g32810 | -
usage_prot_Q8VY77 | prot_pool => prot_Q8VY77 | chloroplast | - | At1g27695 | -
usage_prot_Q8VYJ1 | prot_pool => prot_Q8VYJ1 | chloroplast | - | At1g30520 | -
usage_prot_Q8VYW2 | prot_pool => prot_Q8VYW2 | chloroplast | - | At5g18670 | -
usage_prot_Q8W033 | prot_pool => prot_Q8W033 | chloroplast | - | At4g34240 | -
usage_prot_Q8W593 | prot_pool => prot_Q8W593 | chloroplast | - | At1g67280 | -
usage_prot_Q93Z53 | prot_pool => prot_Q93Z53 | chloroplast | - | At1g32440 | -
usage_prot_Q944P7 | prot_pool => prot_Q944P7 | chloroplast | - | At4g30920 | -
usage_prot_Q94A82 | prot_pool => prot_Q94A82 | chloroplast | - | At5g20070 | -
usage_prot_Q94AF2 | prot_pool => prot_Q94AF2 | chloroplast | - | At5g19150 | -
usage_prot_Q94F00 | prot_pool => prot_Q94F00 | chloroplast | - | At1g31190 | -
usage_prot_Q94FY7 | prot_pool => prot_Q94FY7 | chloroplast | - | At4g32770 | -
usage_prot_Q94JM2 | prot_pool => prot_Q94JM2 | chloroplast | - | At3g06200 | -
usage_prot_Q9C524 | prot_pool => prot_Q9C524 | chloroplast | - | At1g66430 | -
usage_prot_Q9C5U8 | prot_pool => prot_Q9C5U8 | chloroplast | - | At5g63890 | -
usage_prot_Q9C666 | prot_pool => prot_Q9C666 | chloroplast | - | At1g26220 | -
usage_prot_Q9C9L4 | prot_pool => prot_Q9C9L4 | chloroplast | - | At1g69720 | -
usage_prot_Q9CA67 | prot_pool => prot_Q9CA67 | chloroplast | - | At1g74470 | -
usage_prot_Q9FFC7 | prot_pool => prot_Q9FFC7 | chloroplast | - | At5g22800 | -
usage_prot_Q9FK88 | prot_pool => prot_Q9FK88 | chloroplast | - | At5g22510 | -
usage_prot_Q9FKS0 | prot_pool => prot_Q9FKS0 | chloroplast | - | At5g40870 | -
usage_prot_Q9FLW9 | prot_pool => prot_Q9FLW9 | chloroplast | - | At5g52920 | -
usage_prot_Q9FMT1 | prot_pool => prot_Q9FMT1 | chloroplast | - | At5g14200 | -
usage_prot_Q9FN41 | prot_pool => prot_Q9FN41 | chloroplast | - | At5g53850 | -
usage_prot_Q9FYC2 | prot_pool => prot_Q9FYC2 | chloroplast | - | At3g44880 | -
usage_prot_Q9FYR6 | prot_pool => prot_Q9FYR6 | chloroplast | - | At5g52520 | -
usage_prot_Q9LHR4 | prot_pool => prot_Q9LHR4 | chloroplast | - | At3g32040 | -
usage_prot_Q9LI77 | prot_pool => prot_Q9LI77 | chloroplast | - | At3g25660 | -
usage_prot_Q9LIA0 | prot_pool => prot_Q9LIA0 | chloroplast | - | At3g29430 | -
usage_prot_Q9LIK0 | prot_pool => prot_Q9LIK0 | chloroplast | - | At3g22960 | -
usage_prot_Q9LIK9 | prot_pool => prot_Q9LIK9 | chloroplast | - | At3g22890 | -
usage_prot_Q9LJE2 | prot_pool => prot_Q9LJE2 | chloroplast | - | At3g13490 | -
usage_prot_Q9LK34 | prot_pool => prot_Q9LK34 | chloroplast | - | At3g27190 | -
usage_prot_Q9LMR3 | prot_pool => prot_Q9LMR3 | chloroplast | - | At1g15710 | -
usage_prot_Q9LQC0 | prot_pool => prot_Q9LQC0 | chloroplast | - | At1g58300 | -
usage_prot_Q9LRR0 | prot_pool => prot_Q9LRR0 | chloroplast | - | At3g14510 | -
usage_prot_Q9LSA9 | prot_pool => prot_Q9LSA9 | chloroplast | - | At3g18680 | -
usage_prot_Q9LTX3 | prot_pool => prot_Q9LTX3 | chloroplast | - | At5g49970 | -
usage_prot_Q9LUD9 | prot_pool => prot_Q9LUD9 | chloroplast | - | At3g14550 | -
usage_prot_Q9LUE1 | prot_pool => prot_Q9LUE1 | chloroplast | - | At3g14530 | -
usage_prot_Q9LV03 | prot_pool => prot_Q9LV03 | chloroplast | - | At5g53460 | -
usage_prot_Q9LVI9 | prot_pool => prot_Q9LVI9 | chloroplast | - | At3g17810 | -
usage_prot_Q9LVJ3 | prot_pool => prot_Q9LVJ3 | chloroplast | - | At3g14050 | -
usage_prot_Q9LY74 | prot_pool => prot_Q9LY74 | chloroplast | - | At3g63410 | -
usage_prot_Q9LYN2 | prot_pool => prot_Q9LYN2 | chloroplast | - | At3g56090 | -
usage_prot_Q9M2T9 | prot_pool => prot_Q9M2T9 | chloroplast | - | At3g55400 | -
usage_prot_Q9M336 | prot_pool => prot_Q9M336 | chloroplast | - | At3g53900 | -
usage_prot_Q9M591 | prot_pool => prot_Q9M591 | chloroplast | - | At3g56940 | -
usage_prot_Q9M876 | prot_pool => prot_Q9M876 | chloroplast | - | At3g02660 | -
usage_prot_Q9M903 | prot_pool => prot_Q9M903 | chloroplast | - | At3g06960 | -
usage_prot_Q9M9V6 | prot_pool => prot_Q9M9V6 | chloroplast | - | At1g18870 | -
usage_prot_Q9M9Y8 | prot_pool => prot_Q9M9Y8 | chloroplast | - | At1g06820 | -
usage_prot_Q9S756 | prot_pool => prot_Q9S756 | chloroplast | - | At2g40300 | -
usage_prot_Q9S795 | prot_pool => prot_Q9S795 | chloroplast | - | At1g74920 | -
usage_prot_Q9S7D8 | prot_pool => prot_Q9S7D8 | chloroplast | - | At5g43780 | -
usage_prot_Q9S7H8 | prot_pool => prot_Q9S7H8 | chloroplast | - | At1g74710 | -
usage_prot_Q9SA14 | prot_pool => prot_Q9SA14 | chloroplast | - | At1g31180 | -
usage_prot_Q9SAC0 | prot_pool => prot_Q9SAC0 | chloroplast | - | At1g10830 | -
usage_prot_Q9SAK2 | prot_pool => prot_Q9SAK2 | chloroplast | - | At1g79460 | -
usage_prot_Q9SCY0 | prot_pool => prot_Q9SCY0 | chloroplast | - | At5g51820 | -
usage_prot_Q9SD76 | prot_pool => prot_Q9SD76 | chloroplast | - | At3g46970 | -
usage_prot_Q9SI64 | prot_pool => prot_Q9SI64 | chloroplast | - | At2g16500 | -
usage_prot_Q9SIE1 | prot_pool => prot_Q9SIE1 | chloroplast | - | At2g22250 | -
usage_prot_Q9SJ89 | prot_pool => prot_Q9SJ89 | chloroplast | - | At2g04700 | -
usage_prot_Q9SLA8 | prot_pool => prot_Q9SLA8 | chloroplast | - | At2g05990 | -
usage_prot_Q9SNY3 | prot_pool => prot_Q9SNY3 | chloroplast | - | At5g66280 | -
usage_prot_Q9SR43 | prot_pool => prot_Q9SR43 | chloroplast | - | At3g09150 | -
usage_prot_Q9SRL5 | prot_pool => prot_Q9SRL5 | chloroplast | - | At3g11050 | -
usage_prot_Q9SV64 | prot_pool => prot_Q9SV64 | chloroplast | - | At4g13050 | -
usage_prot_Q9SV68 | prot_pool => prot_Q9SV68 | chloroplast | - | At4g13010 | -
usage_prot_Q9SYH1 | prot_pool => prot_Q9SYH1 | chloroplast | - | At1g54130 | -
usage_prot_Q9SZ54 | prot_pool => prot_Q9SZ54 | chloroplast | - | At4g31870 | -
usage_prot_Q9SZ63 | prot_pool => prot_Q9SZ63 | chloroplast | - | At4g11980 | -
usage_prot_Q9SZR0 | prot_pool => prot_Q9SZR0 | chloroplast | - | At4g29890 | -
usage_prot_Q9ZPF5 | prot_pool => prot_Q9ZPF5 | chloroplast | - | At4g08870 | -
usage_prot_Q9ZSK1 | prot_pool => prot_Q9ZSK1 | chloroplast | - | At1g64970 | -
usage_prot_Q9ZU77 | prot_pool => prot_Q9ZU77 | chloroplast | - | At2g18620 | -
usage_prot_Q9ZUC1 | prot_pool => prot_Q9ZUC1 | chloroplast | - | At1g23740 | -
usage_prot_Q9ZUR7 | prot_pool => prot_Q9ZUR7 | chloroplast | - | At2g37500 | -
usage_prot_standard | prot_pool => prot_standard | chloroplast | - | std | -
valine:(S)-3-methyl-2-oxopentanoate aminotransferase | L-Valine + (S)-3-Methyl-2-oxopentanoic acid + 0.447825 prot_standard => H+, proton + L-Isoleucine + 3-Methyl-2-oxobutanoate | chloroplast | 2.6.1.32 | - | -
FADH2:NAD+ oxidoreductase | FADH2 + NAD+ + 0.447825 prot_standard => NADH + FAD; Flavin adenine dinucleotide + H+, proton | chloroplast | 1.5.1.36, 1.5.1.37, 1.5.1.45 | - | -